Lysine degradation in an organism that the file does not name
Subsystem of halo_keggmodel_10 (Halo-GEM), a genome-scale metabolic model of an organism that the file does not name. It holds 16 reactions and 41 genes.

1. Acetyl-CoA:acetyl-CoA C-acetyltransferase, EC 2.3.1.9
   2 Acetyl-CoA <=> CoA + Acetoacetyl-CoA  (system)
   Genes: g2299 or g3280 or g3298 or g2206
   Note: Included by getKEGGModelFromOrganism (using HMMs)

2. (S)-3-Hydroxybutanoyl-CoA:NAD+ oxidoreductase, EC 1.1.1.35
   NAD+ + (S)-3-Hydroxybutanoyl-CoA <=> NADH + H+ + Acetoacetyl-CoA  (system)
   Genes: g2964 or g3307 or g2965 or g1729 or g1628
   Note: Included by getKEGGModelFromOrganism (using HMMs)

3. L-lysine,NADPH:oxygen oxidoreductase (6-hydroxylating), EC 1.14.13.59
   NADPH + Oxygen + L-Lysine + H+ <=> H2O + NADP+ + N6-Hydroxy-L-lysine  (system)
   Genes: g1671
   Note: Included by getKEGGModelFromOrganism (using HMMs)

4. L-Lysine 2,3-aminomutase, EC 5.4.3.2
   L-Lysine => (3S)-3,6-Diaminohexanoate  (system)
   Genes: g0443
   Note: Included by getKEGGModelFromOrganism (using HMMs)

5. butanoyl-CoA:NAD+ trans-2-oxidoreductase, EC 1.3.1.44
   NAD+ + Butanoyl-CoA <=> NADH + H+ + Crotonoyl-CoA  (system)
   Genes: g0855
   Note: Included by getKEGGModelFromOrganism (using HMMs)

6. glutaryl-CoA:electron-transfer flavoprotein 2,3-oxidoreductase (decarboxylating), EC 1.3.8.6
   Glutaryl-CoA + Electron-transferring flavoprotein <=> CO2 + Crotonoyl-CoA + Reduced electron-transferring flavoprotein  (system)
   Genes: g2671
   Note: Included by getKEGGModelFromOrganism (using HMMs)

7. (S)-3-hydroxybutanoyl-CoA hydro-lyase, EC 4.2.1.17
   (S)-3-Hydroxybutanoyl-CoA <=> H2O + Crotonoyl-CoA  (system)
   Genes: g2964 or g3307 or g2965 or g1729 or g1628 or g2509 or g1178 or g0244
   Note: Included by getKEGGModelFromOrganism (using HMMs)

8. L-2-aminoadipate:2-oxoglutarate aminotransferase, EC 2.6.1.39
   2-Oxoglutarate + L-2-Aminoadipate <=> L-Glutamate + 2-Oxoadipate  (system)
   Genes: g1449 or g2826 or g1584 or g1445 or g1229 or g1463
   Note: Included by getKEGGModelFromOrganism (using HMMs)

9. 5-Aminopentanoate:2-oxoglutarate aminotransferase, EC 2.6.1.48
   2-Oxoglutarate + 5-Aminopentanoate <=> L-Glutamate + 5-Oxopentanoate  (system)
   Genes: g1461 or g2668 or g0505 or g1605
   Note: Included by getKEGGModelFromOrganism (using HMMs)

10. glutarate-semialdehyde:NAD+ oxidoreductase, EC 1.2.1.20
   H2O + NAD+ + 5-Oxopentanoate <=> NADH + H+ + Glutarate  (system)
   Genes: g0506 or g1462 or g0084 or g0125 or g1041 or g0887 or g1600
   Note: Included by getKEGGModelFromOrganism (using HMMs)

11. 2-Oxoadipate:lipoamde 2-oxidoreductase(decarboxylating and acceptor-succinylating), EC 1.2.4.2
   2-Oxoadipate + Enzyme N6-(lipoyl)lysine <=> CO2 + [Dihydrolipoyllysine-residue succinyltransferase] S-glutaryldihydrolipoyllysine  (system)
   Genes: g3031
   Note: Included by getKEGGModelFromOrganism (using HMMs)

12. Glutaryl-CoA:dihydrolipoamide S-succinyltransferase, EC 2.3.1.61
   Glutaryl-CoA + Enzyme N6-(dihydrolipoyl)lysine <=> CoA + [Dihydrolipoyllysine-residue succinyltransferase] S-glutaryldihydrolipoyllysine  (system)
   Genes: g3032
   Note: Included by getKEGGModelFromOrganism (using HMMs)

13. 4-Trimethylammoniobutanal:NAD+ 1-oxidoreductase;, EC 1.2.1.3, 1.2.1.47
   H2O + NAD+ + 4-Trimethylammoniobutanal => NADH + H+ + 4-Trimethylammoniobutanoate  (system)
   Genes: g1006
   Note: Included by getKEGGModelFromOrganism (using HMMs)

14. N2-citryl-N6-acetyl-N6-hydroxy-L-lysine:N6-acetyl-N6-hydroxy-L-lysine ligase (AMP-forming), EC 6.3.2.39
   ATP + N6-Acetyl-N6-hydroxy-L-lysine + N2-Citryl-N6-acetyl-N6-hydroxy-L-lysine <=> Diphosphate + AMP + Aerobactin  (system)
   Genes: g1673
   Note: Included by getKEGGModelFromOrganism (using HMMs)

15. (5S)-5-amino-3-oxohexanoate:acetyl-CoA ethylamine transferase, EC 2.3.1.247
   Acetyl-CoA + (S)-5-Amino-3-oxohexanoic acid => Acetoacetate + L-3-Aminobutyryl-CoA  (system)
   Genes: g0483
   Note: Included by getKEGGModelFromOrganism (using HMMs)

16. Butanoyl-CoA:acetoacetate CoA-transferase, EC 2.8.3.9
   Butanoyl-CoA + Acetoacetate => Butanoic acid + Acetoacetyl-CoA  (system)
   Genes: g2209 or g2208 or g3925
   Note: Included by getKEGGModelFromOrganism (using HMMs)